Valine, leucine and isoleucine degradation in Neisseria meningitidis
Subsystem of 487.517 (emmamglass/Bacterial_Pathogens_GENRE_Database), a genome-scale metabolic model of Neisseria meningitidis. It holds 16 reactions and 7 genes.
The model file names no subsystems; reactions are grouped by the subsystem or pathway that their identifiers have in BiGG, VMH, KEGG or MetaCyc, so a group may be only a fragment of its pathway.
The model names genes by KEGG entries, such as nma:NMA2151. These are probably homologs, not this organism's own genes.

1. Valine Transaminase (rxn38055_c), EC 2.6.1.42, 2.6.1.6
   L-Valine + 2-Oxoglutarate ⇌ 3-Methyl-2-oxobutanoate + L-Glutamate  (cytosol)
   Genes: nma:NMA2151

2. Isoleucine Transaminase (rxn38053_c), EC 2.6.1.42
   L-Isoleucine + 2-Oxoglutarate ⇌ 3MOP + L-Glutamate  (cytosol)
   Genes: nma:NMA2151

3. BRANCHED-CHAINAMINOTRANSFERLEU-RXN (rxn38054_c), EC 2.6.1.42, 2.6.1.6, 2.6.1.67
   L-Leucine + 2-Oxoglutarate ⇌ 4MOP + L-Glutamate  (cytosol)
   Genes: nma:NMA2151

4. 3-methyl-2-oxobutanoate dehydrogenase, 4-Methyl-2-oxopentanoate transforming (rxn35554_c), EC 1.2.4.4
   TPP + H+ + 4MOP ⇌ 3-Methyl-1-hydroxybutyl-TPP + CO2  (cytosol)
   Genes: sta:STHERM_c19760

5. rxn07433 (rxn07433_c), EC 1.2.4.4
   Lipoamide + 3-Methyl-1-hydroxybutyl-TPP ⇌ S-(3-Methylbutanoyl)-dihydrolipoamide-E + TPP + H+  (cytosol)
   Genes: sta:STHERM_c19760

6. rxn07435 (rxn07435_c), EC 1.2.4.4
   2-Methyl-1-hydroxybutyl-TPP + Lipoamide ⇌ S-(2-Methylbutanoyl)-dihydrolipoamide-E + TPP + H+  (cytosol)
   Genes: sta:STHERM_c19760

7. 3-methyl-2-oxobutanoate dehydrogenase, 3-Methyl-2-oxopentanoate transforming (rxn35553_c), EC 1.2.4.4
   TPP + H+ + 3MOP ⇌ CO2 + 2-Methyl-1-hydroxybutyl-TPP  (cytosol)
   Genes: sta:STHERM_c19760

8. 3-methyl-2-oxobutanoate dehydrogenase, 2-Methyl-1-hydroxypropyl-ThPP transforming (rxn35551_c), EC 1.2.4.4
   2-Methyl-1-hydroxypropyl-TPP + Lipoamide ⇌ TPP + S-(2-Methylpropionyl)-dihydrolipoamide  (cytosol)
   Genes: sta:STHERM_c19760

9. 3-methyl-2-oxobutanoate dehydrogenase (rxn35549_c), EC 1.2.4.4
   TPP + H+ + 3-Methyl-2-oxobutanoate ⇌ CO2 + 2-Methyl-1-hydroxypropyl-TPP  (cytosol)
   Genes: sta:STHERM_c19760

10. 3-Hydroxy-2-methylpropanoate:NAD+ oxidoreductase (rxn35544_c), EC 1.1.1.31, 1.1.1.35
   (2R)-3-hydroxy-2-methylpropanoate + NAD ⇌ (2S)-2-methyl-3-oxopropanoate + NADH + H+  (cytosol)
   Genes: nme:NMB1584

11. 2-Methylbutanoyl-Coa:(Acceptor) Oxidoreductase (rxn15392_c), EC 1.3.8.1, 1.3.99.12, 1.3.99.3
   2-Methylbutyryl-CoA + A ⇌ Tiglyl-CoA + AH2  (cytosol)
   Genes: sphz:E3D81_05400 or fnu:FN1424

12. Unsaturated Acyl-Coa Hydratase (rxn37861_c), EC 4.2.1.17
   2-methyl-3-hydroxy-butyryl-CoA ⇌ H2O + Tiglyl-CoA  (cytosol)
   Genes: dex:HWD60_13890

13. 2-methylpropanoyl-CoA:(acceptor) 2,3-oxidoreductase (rxn14277_c), EC 1.3.8.1, 1.3.99.-, 1.3.99.12
   Isobutyryl-CoA + A ⇌ Methacrylyl-CoA + AH2  (cytosol)
   Genes: sphz:E3D81_05400 or fnu:FN1424

14. (S)-3-Hydroxyisobutyryl-CoA hydro-lyase (rxn02949_c), EC 4.2.1.17
   H2O + Methacrylyl-CoA ⇌ (S)-3-Hydroxyisobutyryl-CoA  (cytosol)
   Genes: dex:HWD60_13890

15. Isovaleryl-Coa Dehydrogenase (rxn27956_c), EC 1.3.8.4, 1.3.99.10, 1.3.99.3
   Isovaleryl-CoA + FAD ⇌ Dimethylacryloyl-CoA + FADH2  (cytosol)
   Genes: sphz:E3D81_05400 or pamn:JCM7685_2177

16. Enoyl-Coa Hydratase, 3-Hydroxyisovaleryl-Coa Forming (rxn35541_c), EC 4.2.1.17
   H2O + Dimethylacryloyl-CoA ⇌ 3-Hydroxyisovaleryl-CoA  (cytosol)
   Genes: dex:HWD60_13890

Genes: nma:NMA2151, nme:NMB1584, sta:STHERM_c19760, sphz:E3D81_05400, fnu:FN1424, pamn:JCM7685_2177, dex:HWD60_13890